B_thetaiotaomicron_VPI5482 (cumbof/muODE): curacin A biosynthesis
Organism: an organism or community that the file does not name
3 reactions and 7 genes.

1. malonyl-CoA carboxy-lyase (acetyl-CoA-forming), EC 4.1.1.9
   H+ + Malonyl-CoA => CO2 + Acetyl-CoA  (cytosol)
   Genes: NC_004663_1_2842 or NC_004663_1_3443

2. Methylmalonyl-CoA carboxy-lyase, EC 4.1.1.9
   Methylmalonyl-CoA => CO2 + Propionyl-CoA  (cytosol)
   Genes: ((NC_004663_1_1487 or NC_004663_1_1729 or NC_004663_1_1966) and (NC_004663_1_1732 or NC_004663_1_1739)) or NC_004663_1_2842 or NC_004663_1_3443

3. methylmalonyl-CoA carboxy-lyase, EC 4.1.1.9
   H+ + L-methylmalonyl-CoA => CO2 + Propionyl-CoA  (cytosol)
   Genes: ((NC_004663_1_1487 or NC_004663_1_1729 or NC_004663_1_1966) and (NC_004663_1_1732 or NC_004663_1_1739)) or NC_004663_1_2842 or NC_004663_1_3443

Genes: NC_004663_1_2842, NC_004663_1_3443, NC_004663_1_1487, NC_004663_1_1729, NC_004663_1_1966, NC_004663_1_1732, NC_004663_1_1739